AGORA 1.03 Acinetobacter johnsonii SH046: Vitamin B2 metabolism
Organism: Acinetobacter johnsonii SH046
14 reactions and 16 genes.

1. 3,4-Dihydroxy-2-butanone-4-phosphate synthase (DB4PS), EC 4.1.99.12
   D-ribulose 5-phosphate(2-) -> 3,4-dihydroxy-2-butanone 4-phosphate + Formate + proton  (cytosol)
   Genes: 575586.4.peg.1054 or 575586.4.peg.2796

2. riboflavin synthase (RBFSa), EC 2.5.1.78, 2.5.1.9
   4-(1-D-Ribitylamino)-5-aminouracil + 3,4-dihydroxy-2-butanone 4-phosphate -> 6,7-Dimethyl-8-(1-D-ribityl)lumazine + 2 Water + hydrogenphosphate  (cytosol)
   Genes: 575586.4.peg.2795

3. riboflavin synthase (RBFSb), EC 2.5.1.9
   2 6,7-Dimethyl-8-(1-D-ribityl)lumazine -> 4-(1-D-Ribitylamino)-5-aminouracil + Riboflavin  (cytosol)
   Genes: 575586.4.peg.1814 or 575586.4.peg.2588

4. flavin reductase (NAD) (FLVRx), EC 1.5.1.36, 1.5.1.41
   proton + Nicotinamide adenine dinucleotide - reduced + Riboflavin -> Nicotinamide adenine dinucleotide + Reduced riboflavin  (cytosol)
   Genes: g.2448.peg.2476

5. Riboflavin Kinase (RBFK), EC 2.7.1.26
   ATP + Riboflavin -> ADP + FMN + proton  (cytosol)
   Genes: 575586.4.peg.2738

6. FMN Adenylyltransferase (FMNAT), EC 2.7.7.2
   ATP + FMN + proton -> Flavin adenine dinucleotide oxidized + Diphosphate  (cytosol)
   Genes: 575586.4.peg.2738

7. FMN reductase (FMNRx), EC 1.5.1.-, 1.5.1.36, 1.5.1.39
   FMN + proton + Nicotinamide adenine dinucleotide - reduced -> Reduced FMN + Nicotinamide adenine dinucleotide  (cytosol)
   Genes: g.2448.peg.1629

8. GTP cyclohydrolase II (GTPCII)
   GTP + 3 Water -> 2,5-Diamino-6-hydroxy-4-(5-phosphoribosylamino)-pyrimidine + Formate + 2 proton + Diphosphate  (cytosol)
   Genes: g.2448.peg.1445 or g.2448.peg.1304

9. diaminohydroxyphosphoribosylaminopyrimidine deaminase (DHPPDA)
   2,5-Diamino-6-hydroxy-4-(5-phosphoribosylamino)-pyrimidine + Water + proton -> 5-Amino-6-(5-phosphoribosylamino)uracil + Ammonium  (cytosol)
   Genes: (g.2448.peg.505 and g.2448.peg.505) or g.2448.peg.2516

10. 5-amino-6-(5-phosphoribosylamino)uracil reductase (APRAUR), EC 1.1.1.193
   5-Amino-6-(5-phosphoribosylamino)uracil + proton + Nicotinamide adenine dinucleotide phosphate - reduced -> 5-Amino-6-(5-phosphoribitylamino)uracil + Nicotinamide adenine dinucleotide phosphate  (cytosol)
   Genes: 575586.4.peg.1816

11. pyrimidine phosphatase (PMDPHT), EC 3.1.3.-, 3.1.3.104
   5-Amino-6-(5-phosphoribitylamino)uracil + Water -> 4-(1-D-Ribitylamino)-5-aminouracil + hydrogenphosphate  (cytosol)
   Genes: unknown gene

12. GTP cyclohydrolase II (25drapp) (GTPCII2), EC 3.5.4.25
   GTP + 3 Water -> 2,5-Diamino-6-(ribosylamino)-4-(3H)-pyrimidinone 5-phosphate + Formate + 2 proton + Diphosphate  (cytosol)
   Genes: 575586.4.peg.2456 or 575586.4.peg.2796

13. diaminohydroxyphosphoribosylaminopryrimidine deaminase (25drapp) (DHPPDA2), EC 3.5.4.26
   2,5-Diamino-6-(ribosylamino)-4-(3H)-pyrimidinone 5-phosphate + Water + proton -> 5-Amino-6-(5-phosphoribosylamino)uracil + Ammonium  (cytosol)
   Genes: 575586.4.peg.1816

14. GTP diphosphokinase (GTPDPK), EC 2.7.6.5
   ATP + GTP -> AMP + Guanosine 3-diphosphate 5-triphosphate + proton  (cytosol)
   Genes: g.2448.peg.701 or g.2448.peg.1112